1322.0 (lanl/friendlyNets): Glycerolipid metabolism
Organism: Blautia hansenii
3 reactions and 3 genes.
The model file names no subsystems; reactions are grouped by the subsystem or pathway that their identifiers have in BiGG, VMH, KEGG or MetaCyc, so a group may be only a fragment of its pathway.

1. ATP:glycerol 3-phosphotransferase, EC 2.7.1.30
   ATP + Glycerol => ADP + H+ + Glycerol-3-phosphate  (cytosol)
   Genes: WP_270387114.1

2. Glycerol:NAD+ oxidoreductase, EC 1.1.1.-, 1.1.1.1, 1.1.1.21
   NAD + Glycerol <=> NADH + H+ + D-Glyceraldehyde  (cytosol)
   Genes: WP_270387986.1

3. D-Glyceraldehyde:NAD+ oxidoreductase, EC 1.2.1.3
   H2O + NAD + D-Glyceraldehyde => NADH + 2 H+ + Glycerate  (cytosol)
   Genes: WP_270386525.1

Genes: WP_270387114.1, WP_270387986.1, WP_270386525.1